AGORA 1.03 Subdoligranulum variabile DSM 15176: Cholesterol metabolism
Organism: Subdoligranulum variabile DSM 15176
3 reactions and 4 genes.

1. Dimethylallyltranstransferase (DMATT), EC 2.5.1.1
   Dimethylallyl diphosphate + Isopentenyl diphosphate → Geranyl diphosphate + Diphosphate  (cytosol)
   Genes: 411471.5.peg.3732 or 411471.5.peg.699

2. Geranyltranstransferase (GRTT), EC 2.5.1.10
   Geranyl diphosphate + Isopentenyl diphosphate → Farnesyl diphosphate + Diphosphate  (cytosol)
   Genes: 411471.5.peg.3732 or 411471.5.peg.699

3. Farnesyltranstransferase (FRTT), EC 2.5.1.29
   Farnesyl diphosphate + Isopentenyl diphosphate → 2-trans,6-trans,10-trans-geranylgeranyl diphosphate(3-) + Diphosphate  (cytosol)
   Genes: 411471.5.peg.3695 or 411471.5.peg.736